Retinol metabolism in Puniceispirillum marinum (strain IMCC1322)
Subsystem of Path2Models BMID000000140445, a genome-scale metabolic model of Puniceispirillum marinum (strain IMCC1322). It holds 2 reactions and 1 gene.
The model assigns no subsystems; reactions are grouped by the KEGG pathway of their KEGG reaction, so a group may be only a fragment of its pathway. Arrows are two-way because the pipeline did not curate directions.

1. retinol:NAD+ oxidoreductase, EC 1.1.1.1, 1.1.1.105
   H(+) + NADH(2-) + retinal <-> all-trans-retinol + NAD(+)  (intracellular)
   Genes: SAR116_2012

2. retinol: NADP+ oxidoreductase, EC 1.1.1.-, 1.1.1.105, 1.1.1.300
   H(+) + retinal + NADPH <-> all-trans-retinol + NADP(+)  (intracellular)
   Genes: SAR116_2012